TCA cycle VI (Helicobacter) in an organism or community that the file does not name
Subsystem of GCA_001077535.2 (dienerlab/2026_strain_course), a genome-scale metabolic model of an organism or community that the file does not name. It holds 14 reactions and 2 genes.

reaction | equation | compartment | EC | gene rule | PMID
rxn00973_c0: citrate hydroxymutase | Citrate <-> Isocitrate | cytosol | 4.2.1.3 | CP011968_1_879 | -
rxn00198_c0: Isocitrate:NADP+ oxidoreductase (decarboxylating) | NADP + Isocitrate -> CO2 + NADPH + 2-Oxoglutarate | cytosol | 1.1.1.42 | CP011968_1_880 | -
rxn01387_c0: Isocitrate:NADP+ oxidoreductase (decarboxylating) | NADP + Isocitrate <-> H+ + NADPH + Oxalosuccinate | cytosol | 1.1.1.42 | CP011968_1_880 | -
rxn00199_c0: oxalosuccinate carboxy-lyase (2-oxoglutarate-forming) | H+ + Oxalosuccinate -> CO2 + 2-Oxoglutarate | cytosol | 1.1.1.42 | CP011968_1_880 | -
rxn15278_c0: Isocitrate:NADP+ oxidoreductase | NADP + D-threo-Isocitric acid <-> H+ + NADPH + Oxalosuccinate | cytosol | 1.1.1.42 | CP011968_1_880 | -
rxn15279_c0: Isocitrate:NADP+ oxidoreductase | NADP + D-erythro-Isocitric acid <-> H+ + NADPH + Oxalosuccinate | cytosol | 1.1.1.42 | CP011968_1_880 | -
rxn01388_c0: isocitrate hydro-lyase (cis-aconitate-forming) | Isocitrate <-> H2O + cis-Aconitate | cytosol | 4.2.1.3 | CP011968_1_879 | -
rxn00974_c0: citrate hydro-lyase (cis-aconitate-forming) | Citrate <-> H2O + cis-Aconitate | cytosol | 4.2.1.3 | CP011968_1_879 | -
rxn15280_c0: isocitrate hydro-lyase (cis-aconitate-forming) | D-threo-Isocitric acid <-> H2O + cis-Aconitate | cytosol | 4.2.1.3 | CP011968_1_879 | -
rxn15281_c0: isocitrate hydro-lyase (cis-aconitate-forming) | D-erythro-Isocitric acid <-> H2O + cis-Aconitate | cytosol | 4.2.1.3 | CP011968_1_879 | -
rxn15171_c0: citrate hydroxymutase | Citrate <-> D-threo-Isocitric acid | cytosol | 4.2.1.3 | CP011968_1_879 | -
rxn15022_c0: Isocitrate:NADP+ oxidoreductase (decarboxylating) | NADP + D-threo-Isocitric acid -> CO2 + NADPH + 2-Oxoglutarate | cytosol | 1.1.1.42 | CP011968_1_880 | -
rxn15172_c0: citrate hydroxymutase | Citrate <-> D-erythro-Isocitric acid | cytosol | 4.2.1.3 | CP011968_1_879 | -
rxn15023_c0: Isocitrate:NADP+ oxidoreductase (decarboxylating) | NADP + D-erythro-Isocitric acid -> CO2 + NADPH + 2-Oxoglutarate | cytosol | 1.1.1.42 | CP011968_1_880 | -